Drug metabolism in Streptococcus pneumoniae GA52306
Subsystem of AGORA2 Streptococcus pneumoniae GA52306, a genome-scale metabolic model of Streptococcus pneumoniae GA52306, version 2.01. It holds 5 reactions and 3 genes.

- Chloramphenicol + H+ + NADPH <=> H2O + NADP+ + Nitrosochloramphenicol in the cytosol. Chloramphenicol Microbiota nitroreduction, encoded by 760856.3.590.peg.
- Clonazepam + 3 H+ + 3 NADPH <=> 7-Aminoclonazepam + 2 H2O + 3 NADP+ in the cytosol. Clonazepam Microbiota nitroreduction, encoded by 760856.3.590.peg.
- Gemcitabine + H2O + H+ => 2,2-Difluorodeoxyuridine + Ammonium in the cytosol. Cytidine Deaminase (Gemcitabine), encoded by 760856.3.807.peg.
- H2O + Lactulose => D-Fructose + D-Galactose in the extracellular space. B-Galactosidase (Lactulose), Extracellular, encoded by 760856.3.630_8.peg.
- 3 H+ + 3 NADPH + Nitrazepam, Benzalin, Neozepam <=> 7-Amino Nitrozepam + 2 H2O + 3 NADP+ in the cytosol. Nitrazepam Microbiota nitroreduction, encoded by 760856.3.590.peg.

Genes: 760856.3.590.peg, 760856.3.807.peg, 760856.3.630_8.peg